Fatty acid metabolism - Bacillus anthracis HYU01
KEGG pathway banh01212
Organism: Bacillus anthracis HYU01 (Prokaryotes > Bacteria > Bacilli > Bacillus)
Projected from a reference pathway through KEGG orthologs, so not all of it need apply to this organism.
Class: Pathway map

[Fatty acid biosynthesis, elongation (module M00083, complete in this genome)]
1) Acetyl-[acyl-carrier protein] + Malonyl-[acyl-carrier protein] => Acetoacetyl-[acp]. Acetyl-[acyl-carrier protein] + Malonyl-[acyl-carrier protein] <=> Acetoacetyl-[acp] + CO2 + Acyl-carrier protein (R04355, EC 2.3.1.179). Catalysed by 3-oxoacyl-[acyl-carrier-protein] synthase II: HYU01_06110.
2) Acetoacetyl-[acp] => (3R)-3-Hydroxybutanoyl-[acyl-carrier protein]. (3R)-3-Hydroxybutanoyl-[acyl-carrier protein] + NADP+ <=> Acetoacetyl-[acp] + NADPH + H+ (R04533, EC 1.1.1.100). Catalysed by 3-oxoacyl-[acyl-carrier protein] reductase: HYU01_00975, HYU01_09280, HYU01_15780, HYU01_16600, HYU01_16860, HYU01_17665, HYU01_19165, HYU01_19495, fabG (HYU01_23750).
3) (3R)-3-Hydroxybutanoyl-[acyl-carrier protein] => But-2-enoyl-[acyl-carrier protein]. (3R)-3-Hydroxybutanoyl-[acyl-carrier protein] <=> But-2-enoyl-[acyl-carrier protein] + H2O (R04428, EC 4.2.1.59). Catalysed by 3-hydroxyacyl-[acyl-carrier-protein] dehydratase: HYU01_14360, HYU01_26890.
4) But-2-enoyl-[acyl-carrier protein] => Butyryl-[acp]. Butyryl-[acp] + NAD+ <=> But-2-enoyl-[acyl-carrier protein] + NADH + H+ (R04429, EC 1.3.1.9). Catalysed by enoyl-[acyl-carrier protein] reductase I: HYU01_06320. Alternatively: Butyryl-[acp] + NADP+ <=> But-2-enoyl-[acyl-carrier protein] + NADPH + H+ (R04430, EC 1.3.1.10). Catalysed by enoyl-[acyl-carrier protein] reductase I: HYU01_06320.
5) Butyryl-[acp] + Malonyl-[acyl-carrier protein] => 3-Oxohexanoyl-[acp]. Butyryl-[acp] + Malonyl-[acyl-carrier protein] <=> 3-Oxohexanoyl-[acp] + CO2 + Acyl-carrier protein (R04952, EC 2.3.1.179). Catalysed by 3-oxoacyl-[acyl-carrier-protein] synthase II: HYU01_06110.
6) 3-Oxohexanoyl-[acp] => (3R)-3-Hydroxyhexanoyl-[acyl-carrier protein]. (3R)-3-Hydroxyhexanoyl-[acyl-carrier protein] + NADP+ <=> 3-Oxohexanoyl-[acp] + NADPH + H+ (R04953, EC 1.1.1.100). Catalysed by 3-oxoacyl-[acyl-carrier protein] reductase: HYU01_00975, HYU01_09280, HYU01_15780, HYU01_16600, HYU01_16860, HYU01_17665, HYU01_19165, HYU01_19495, fabG.
7) (3R)-3-Hydroxyhexanoyl-[acyl-carrier protein] => trans-Hex-2-enoyl-[acp]. (3R)-3-Hydroxyhexanoyl-[acyl-carrier protein] <=> trans-Hex-2-enoyl-[acp] + H2O (R04954, EC 4.2.1.59). Catalysed by 3-hydroxyacyl-[acyl-carrier-protein] dehydratase: HYU01_14360, HYU01_26890.
8) trans-Hex-2-enoyl-[acp] => Hexanoyl-[acp]. Hexanoyl-[acp] + NAD+ <=> trans-Hex-2-enoyl-[acp] + NADH + H+ (R04955, EC 1.3.1.9). Catalysed by enoyl-[acyl-carrier protein] reductase I: HYU01_06320. Alternatively: Hexanoyl-[acp] + NADP+ <=> trans-Hex-2-enoyl-[acp] + NADPH + H+ (R04956, EC 1.3.1.10). Catalysed by enoyl-[acyl-carrier protein] reductase I: HYU01_06320.
9) Hexanoyl-[acp] + Malonyl-[acyl-carrier protein] => 3-Oxooctanoyl-[acp]. Hexanoyl-[acp] + Malonyl-[acyl-carrier protein] <=> 3-Oxooctanoyl-[acp] + CO2 + Acyl-carrier protein (R04957, EC 2.3.1.179). Catalysed by 3-oxoacyl-[acyl-carrier-protein] synthase II: HYU01_06110.
10) 3-Oxooctanoyl-[acp] => (3R)-3-Hydroxyoctanoyl-[acyl-carrier protein]. (3R)-3-Hydroxyoctanoyl-[acyl-carrier protein] + NADP+ <=> 3-Oxooctanoyl-[acp] + NADPH + H+ (R04536, EC 1.1.1.100). Catalysed by 3-oxoacyl-[acyl-carrier protein] reductase: HYU01_00975, HYU01_09280, HYU01_15780, HYU01_16600, HYU01_16860, HYU01_17665, HYU01_19165, HYU01_19495, fabG.
11) (3R)-3-Hydroxyoctanoyl-[acyl-carrier protein] => trans-Oct-2-enoyl-[acp]. (3R)-3-Hydroxyoctanoyl-[acyl-carrier protein] <=> trans-Oct-2-enoyl-[acp] + H2O (R04537, EC 4.2.1.59). Catalysed by 3-hydroxyacyl-[acyl-carrier-protein] dehydratase: HYU01_14360, HYU01_26890.
12) trans-Oct-2-enoyl-[acp] => Octanoyl-[acp]. Octanoyl-[acp] + NAD+ <=> trans-Oct-2-enoyl-[acp] + NADH + H+ (R04958, EC 1.3.1.9). Catalysed by enoyl-[acyl-carrier protein] reductase I: HYU01_06320. Alternatively: Octanoyl-[acp] + NADP+ <=> trans-Oct-2-enoyl-[acp] + NADPH + H+ (R04959, EC 1.3.1.10). Catalysed by enoyl-[acyl-carrier protein] reductase I: HYU01_06320.
13) Octanoyl-[acp] + Malonyl-[acyl-carrier protein] => 3-Oxodecanoyl-[acp]. Octanoyl-[acp] + Malonyl-[acyl-carrier protein] <=> 3-Oxodecanoyl-[acp] + CO2 + Acyl-carrier protein (R04960, EC 2.3.1.179). Catalysed by 3-oxoacyl-[acyl-carrier-protein] synthase II: HYU01_06110.
14) 3-Oxodecanoyl-[acp] => (3R)-3-Hydroxydecanoyl-[acyl-carrier protein]. (3R)-3-Hydroxydecanoyl-[acyl-carrier protein] + NADP+ <=> 3-Oxodecanoyl-[acp] + NADPH (R04534, EC 1.1.1.100). Catalysed by 3-oxoacyl-[acyl-carrier protein] reductase: HYU01_00975, HYU01_09280, HYU01_15780, HYU01_16600, HYU01_16860, HYU01_17665, HYU01_19165, HYU01_19495, fabG.
15) (3R)-3-Hydroxydecanoyl-[acyl-carrier protein] => trans-Dec-2-enoyl-[acp]. (3R)-3-Hydroxydecanoyl-[acyl-carrier protein] <=> trans-Dec-2-enoyl-[acp] + H2O (R04535, EC 4.2.1.59). Catalysed by 3-hydroxyacyl-[acyl-carrier-protein] dehydratase: HYU01_14360, HYU01_26890.
16) trans-Dec-2-enoyl-[acp] => Decanoyl-[acp]. Decanoyl-[acp] + NAD+ <=> trans-Dec-2-enoyl-[acp] + NADH + H+ (R04961, EC 1.3.1.9). Catalysed by enoyl-[acyl-carrier protein] reductase I: HYU01_06320. Alternatively: Decanoyl-[acp] + NADP+ <=> trans-Dec-2-enoyl-[acp] + NADPH + H+ (R04962, EC 1.3.1.10). Catalysed by enoyl-[acyl-carrier protein] reductase I: HYU01_06320.
17) Decanoyl-[acp] + Malonyl-[acyl-carrier protein] => 3-Oxododecanoyl-[acp]. Decanoyl-[acp] + Malonyl-[acyl-carrier protein] <=> 3-Oxododecanoyl-[acp] + CO2 + Acyl-carrier protein (R04963, EC 2.3.1.179). Catalysed by 3-oxoacyl-[acyl-carrier-protein] synthase II: HYU01_06110.
18) 3-Oxododecanoyl-[acp] => (3R)-3-Hydroxydodecanoyl-[acyl-carrier protein]. (3R)-3-Hydroxydodecanoyl-[acyl-carrier protein] + NADP+ <=> 3-Oxododecanoyl-[acp] + NADPH + H+ (R04964, EC 1.1.1.100). Catalysed by 3-oxoacyl-[acyl-carrier protein] reductase: HYU01_00975, HYU01_09280, HYU01_15780, HYU01_16600, HYU01_16860, HYU01_17665, HYU01_19165, HYU01_19495, fabG.
19) (3R)-3-Hydroxydodecanoyl-[acyl-carrier protein] => trans-Dodec-2-enoyl-[acp]. (3R)-3-Hydroxydodecanoyl-[acyl-carrier protein] <=> trans-Dodec-2-enoyl-[acp] + H2O (R04965, EC 4.2.1.59). Catalysed by 3-hydroxyacyl-[acyl-carrier-protein] dehydratase: HYU01_14360, HYU01_26890.
20) trans-Dodec-2-enoyl-[acp] => Dodecanoyl-[acyl-carrier protein]. Dodecanoyl-[acyl-carrier protein] + NAD+ <=> trans-Dodec-2-enoyl-[acp] + NADH + H+ (R04724, EC 1.3.1.9). Catalysed by enoyl-[acyl-carrier protein] reductase I: HYU01_06320. Alternatively: Dodecanoyl-[acyl-carrier protein] + NADP+ <=> trans-Dodec-2-enoyl-[acp] + NADPH + H+ (R04725, EC 1.3.1.10). Catalysed by enoyl-[acyl-carrier protein] reductase I: HYU01_06320.
21) Dodecanoyl-[acyl-carrier protein] + Malonyl-[acyl-carrier protein] => 3-Oxotetradecanoyl-[acp]. Dodecanoyl-[acyl-carrier protein] + Malonyl-[acyl-carrier protein] <=> 3-Oxotetradecanoyl-[acp] + CO2 + Acyl-carrier protein (R04726, EC 2.3.1.179). Catalysed by 3-oxoacyl-[acyl-carrier-protein] synthase II: HYU01_06110.
22) 3-Oxotetradecanoyl-[acp] => (3R)-3-Hydroxytetradecanoyl-[acyl-carrier protein]. (3R)-3-Hydroxytetradecanoyl-[acyl-carrier protein] + NADP+ <=> 3-Oxotetradecanoyl-[acp] + NADPH + H+ (R04566, EC 1.1.1.100). Catalysed by 3-oxoacyl-[acyl-carrier protein] reductase: HYU01_00975, HYU01_09280, HYU01_15780, HYU01_16600, HYU01_16860, HYU01_17665, HYU01_19165, HYU01_19495, fabG.
23) (3R)-3-Hydroxytetradecanoyl-[acyl-carrier protein] => trans-Tetradec-2-enoyl-[acp]. (3R)-3-Hydroxytetradecanoyl-[acyl-carrier protein] <=> trans-Tetradec-2-enoyl-[acp] + H2O (R04568, EC 4.2.1.59). Catalysed by 3-hydroxyacyl-[acyl-carrier-protein] dehydratase: HYU01_14360, HYU01_26890.
24) trans-Tetradec-2-enoyl-[acp] => Tetradecanoyl-[acp]. Tetradecanoyl-[acp] + NAD+ <=> trans-Tetradec-2-enoyl-[acp] + NADH + H+ (R04966, EC 1.3.1.9). Catalysed by enoyl-[acyl-carrier protein] reductase I: HYU01_06320. Alternatively: Tetradecanoyl-[acp] + NADP+ <=> trans-Tetradec-2-enoyl-[acp] + NADPH + H+ (R04967, EC 1.3.1.10). Catalysed by enoyl-[acyl-carrier protein] reductase I: HYU01_06320.
25) Tetradecanoyl-[acp] + Malonyl-[acyl-carrier protein] => 3-Oxohexadecanoyl-[acp]. Tetradecanoyl-[acp] + Malonyl-[acyl-carrier protein] <=> 3-Oxohexadecanoyl-[acp] + CO2 + Acyl-carrier protein (R04968, EC 2.3.1.179). Catalysed by 3-oxoacyl-[acyl-carrier-protein] synthase II: HYU01_06110.
26) 3-Oxohexadecanoyl-[acp] => (3R)-3-Hydroxypalmitoyl-[acyl-carrier protein]. (3R)-3-Hydroxypalmitoyl-[acyl-carrier protein] + NADP+ <=> 3-Oxohexadecanoyl-[acp] + NADPH + H+ (R04543, EC 1.1.1.100). Catalysed by 3-oxoacyl-[acyl-carrier protein] reductase: HYU01_00975, HYU01_09280, HYU01_15780, HYU01_16600, HYU01_16860, HYU01_17665, HYU01_19165, HYU01_19495, fabG.
27) (3R)-3-Hydroxypalmitoyl-[acyl-carrier protein] => trans-Hexadec-2-enoyl-[acp]. (3R)-3-Hydroxypalmitoyl-[acyl-carrier protein] <=> trans-Hexadec-2-enoyl-[acp] + H2O (R04544, EC 4.2.1.59). Catalysed by 3-hydroxyacyl-[acyl-carrier-protein] dehydratase: HYU01_14360, HYU01_26890.
28) trans-Hexadec-2-enoyl-[acp] => Hexadecanoyl-[acp]. Hexadecanoyl-[acp] + NAD+ <=> trans-Hexadec-2-enoyl-[acp] + NADH + H+ (R04969, EC 1.3.1.9). Catalysed by enoyl-[acyl-carrier protein] reductase I: HYU01_06320. Alternatively: Hexadecanoyl-[acp] + NADP+ <=> trans-Hexadec-2-enoyl-[acp] + NADPH + H+ (R04970, EC 1.3.1.10). Catalysed by enoyl-[acyl-carrier protein] reductase I: HYU01_06320.

[Fatty acid biosynthesis, initiation (module M00082, complete in this genome)]
1) Acetyl-CoA => Malonyl-CoA. ATP + Acetyl-CoA + HCO3- <=> ADP + Orthophosphate + Malonyl-CoA (R00742, EC 6.4.1.2). Catalysed by acetyl-CoA carboxylase, biotin carboxylase subunit: HYU01_12645, HYU01_21510; acetyl-CoA carboxylase carboxyl transferase subunit alpha: HYU01_23615; acetyl-CoA carboxylase carboxyl transferase subunit beta: HYU01_23620; acetyl-CoA carboxylase biotin carboxyl carrier protein: HYU01_12650, HYU01_21515.
2) Malonyl-CoA => Malonyl-[acyl-carrier protein]. Malonyl-CoA + Acyl-carrier protein <=> CoA + Malonyl-[acyl-carrier protein] (R01626, EC 2.3.1.39). Catalysed by [acyl-carrier-protein] S-malonyltransferase: HYU01_19500.
3) From the substrate of step 1: Acetyl-CoA => Acetyl-[acyl-carrier protein]. Reaction R01624. No gene is listed for this step.
4) Acetyl-[acyl-carrier protein] + Malonyl-[acyl-carrier protein] => Acetoacetyl-[acp]. Reaction R04355 (HYU01_06110), as in step 1 of module M00083.
- Alternative to steps 3-4: Acetyl-CoA + Malonyl-[acyl-carrier protein] => Acetoacetyl-[acp]. Acetyl-CoA + Malonyl-[acyl-carrier protein] <=> Acetoacetyl-[acp] + CoA + CO2 (R10707, EC 2.3.1.180). Catalysed by 3-oxoacyl-[acyl-carrier-protein] synthase III: HYU01_06105, HYU01_09165, HYU01_09680, HYU01_15980.

[beta-Oxidation (module M00087, partly present)]
1) Palmitoyl-CoA => trans-Hexadec-2-enoyl-CoA. Reaction R01279. No gene is listed for this step.
2) trans-Hexadec-2-enoyl-CoA <=> (S)-3-Hydroxyhexadecanoyl-CoA. (S)-3-Hydroxyhexadecanoyl-CoA <=> trans-Hexadec-2-enoyl-CoA + H2O (R04738, EC 4.2.1.17). Catalysed by enoyl-CoA hydratase: HYU01_23205.
3) (S)-3-Hydroxyhexadecanoyl-CoA <=> 3-Oxopalmitoyl-CoA. (S)-3-Hydroxyhexadecanoyl-CoA + NAD+ <=> 3-Oxopalmitoyl-CoA + NADH + H+ (R04737, EC 1.1.1.35). Catalysed by 3-hydroxyacyl-CoA dehydrogenase: HYU01_25670.
4) 3-Oxopalmitoyl-CoA <=> Tetradecanoyl-CoA + Acetyl-CoA. Tetradecanoyl-CoA + Acetyl-CoA <=> CoA + 3-Oxopalmitoyl-CoA (R03991, EC 2.3.1.16). Catalysed by acetyl-CoA acyltransferase: HYU01_25665.
5) Tetradecanoyl-CoA => trans-Tetradec-2-enoyl-CoA. Reaction R03990. No gene is listed for this step.
6) trans-Tetradec-2-enoyl-CoA <=> (S)-3-Hydroxytetradecanoyl-CoA. (S)-3-Hydroxytetradecanoyl-CoA <=> trans-Tetradec-2-enoyl-CoA + H2O (R04740, EC 4.2.1.17). Catalysed by enoyl-CoA hydratase: HYU01_23205.
7) (S)-3-Hydroxytetradecanoyl-CoA <=> 3-Oxotetradecanoyl-CoA. (S)-3-Hydroxytetradecanoyl-CoA + NAD+ <=> 3-Oxotetradecanoyl-CoA + NADH (R04739, EC 1.1.1.35). Catalysed by 3-hydroxyacyl-CoA dehydrogenase: HYU01_25670.
8) 3-Oxotetradecanoyl-CoA <=> Lauroyl-CoA + Acetyl-CoA. Lauroyl-CoA + Acetyl-CoA <=> CoA + 3-Oxotetradecanoyl-CoA (R03858, EC 2.3.1.16). Catalysed by acetyl-CoA acyltransferase: HYU01_25665.
9) Lauroyl-CoA => 2-trans-Dodecenoyl-CoA. Reaction R03857. No gene is listed for this step.
10) 2-trans-Dodecenoyl-CoA <=> (S)-3-Hydroxydodecanoyl-CoA. (S)-3-Hydroxydodecanoyl-CoA <=> 2-trans-Dodecenoyl-CoA + H2O (R04170, EC 4.2.1.17). Catalysed by enoyl-CoA hydratase: HYU01_23205.
11) (S)-3-Hydroxydodecanoyl-CoA <=> 3-Oxododecanoyl-CoA. (S)-3-Hydroxydodecanoyl-CoA + NAD+ <=> 3-Oxododecanoyl-CoA + NADH + H+ (R04741, EC 1.1.1.35). Catalysed by 3-hydroxyacyl-CoA dehydrogenase: HYU01_25670.
12) 3-Oxododecanoyl-CoA <=> Decanoyl-CoA + Acetyl-CoA. Decanoyl-CoA + Acetyl-CoA <=> CoA + 3-Oxododecanoyl-CoA (R04742, EC 2.3.1.16). Catalysed by acetyl-CoA acyltransferase: HYU01_25665.
13) Decanoyl-CoA => trans-Dec-2-enoyl-CoA. Reaction R04754. No gene is listed for this step.
14) trans-Dec-2-enoyl-CoA <=> (S)-Hydroxydecanoyl-CoA. (S)-Hydroxydecanoyl-CoA <=> trans-Dec-2-enoyl-CoA + H2O (R04744, EC 4.2.1.17). Catalysed by enoyl-CoA hydratase: HYU01_23205.
15) (S)-Hydroxydecanoyl-CoA <=> 3-Oxodecanoyl-CoA. (S)-Hydroxydecanoyl-CoA + NAD+ <=> 3-Oxodecanoyl-CoA + NADH + H+ (R04743, EC 1.1.1.35). Catalysed by 3-hydroxyacyl-CoA dehydrogenase: HYU01_25670.
16) 3-Oxodecanoyl-CoA <=> Octanoyl-CoA + Acetyl-CoA. Octanoyl-CoA + Acetyl-CoA <=> CoA + 3-Oxodecanoyl-CoA (R03778, EC 2.3.1.16). Catalysed by acetyl-CoA acyltransferase: HYU01_25665.
17) Octanoyl-CoA => trans-Oct-2-enoyl-CoA. Reaction R03777. No gene is listed for this step.
18) trans-Oct-2-enoyl-CoA <=> (S)-3-Hydroxyoctanoyl-CoA. (S)-3-Hydroxyoctanoyl-CoA <=> trans-Oct-2-enoyl-CoA + H2O (R04746, EC 4.2.1.17). Catalysed by enoyl-CoA hydratase: HYU01_23205.
19) (S)-3-Hydroxyoctanoyl-CoA <=> 3-Oxooctanoyl-CoA. (S)-3-Hydroxyoctanoyl-CoA + NAD+ <=> 3-Oxooctanoyl-CoA + NADH + H+ (R04745, EC 1.1.1.35). Catalysed by 3-hydroxyacyl-CoA dehydrogenase: HYU01_25670.
20) 3-Oxooctanoyl-CoA <=> Hexanoyl-CoA + Acetyl-CoA. Hexanoyl-CoA + Acetyl-CoA <=> CoA + 3-Oxooctanoyl-CoA (R04747, EC 2.3.1.16). Catalysed by acetyl-CoA acyltransferase: HYU01_25665.
21) Hexanoyl-CoA => trans-Hex-2-enoyl-CoA. Hexanoyl-CoA + FAD <=> trans-Hex-2-enoyl-CoA + FADH2 (R04751, EC 1.3.8.1). Catalysed by butyryl-CoA dehydrogenase: HYU01_27280.
22) trans-Hex-2-enoyl-CoA <=> (S)-Hydroxyhexanoyl-CoA. Reaction R04749. No gene is listed for this step.
23) (S)-Hydroxyhexanoyl-CoA <=> 3-Oxohexanoyl-CoA. (S)-Hydroxyhexanoyl-CoA + NAD+ <=> 3-Oxohexanoyl-CoA + NADH + H+ (R04748, EC 1.1.1.35). Catalysed by 3-hydroxyacyl-CoA dehydrogenase: HYU01_25670.
24) 3-Oxohexanoyl-CoA <=> Butanoyl-CoA + Acetyl-CoA. Acetyl-CoA + Butanoyl-CoA <=> CoA + 3-Oxohexanoyl-CoA (R01177, EC 2.3.1.16, 2.3.1.9). Catalysed by acetyl-CoA C-acetyltransferase: HYU01_18010, HYU01_20720, HYU01_27295; acetyl-CoA acyltransferase: HYU01_25665.
25) Butanoyl-CoA <=> Crotonoyl-CoA. Butanoyl-CoA + FAD <=> FADH2 + Crotonoyl-CoA (R01175, EC 1.3.8.1). Catalysed by butyryl-CoA dehydrogenase: HYU01_27280.
26) Crotonoyl-CoA <=> (S)-3-Hydroxybutanoyl-CoA. (S)-3-Hydroxybutanoyl-CoA <=> Crotonoyl-CoA + H2O (R03026, EC 4.2.1.17). Catalysed by enoyl-CoA hydratase: HYU01_23205.
27) (S)-3-Hydroxybutanoyl-CoA <=> Acetoacetyl-CoA. (S)-3-Hydroxybutanoyl-CoA + NAD+ <=> Acetoacetyl-CoA + NADH + H+ (R01975, EC 1.1.1.35). Catalysed by 3-hydroxyacyl-CoA dehydrogenase: HYU01_25670.
28) Acetoacetyl-CoA <=> Acetyl-CoA. 2 Acetyl-CoA <=> CoA + Acetoacetyl-CoA (R00238, EC 2.3.1.16, 2.3.1.9). Catalysed by acetyl-CoA C-acetyltransferase: HYU01_18010, HYU01_20720, HYU01_27295; acetyl-CoA acyltransferase: HYU01_25665.

[Further reactions]
- Hexadecanoic acid => Palmitoyl-CoA. ATP + Hexadecanoic acid + CoA <=> AMP + Palmitoyl-CoA + Diphosphate (R01280, EC 6.2.1.3). Catalysed by long-chain-fatty-acid---CoA ligase: HYU01_05725, HYU01_23215.
- Hexadecanoyl-[acp] => 3-Oxostearoyl-[acp]. Hexadecanoyl-[acp] + Malonyl-[acyl-carrier protein] <=> 3-Oxostearoyl-[acp] + Acyl-carrier protein + CO2 (R07762, EC 2.3.1.179). Catalysed by 3-oxoacyl-[acyl-carrier-protein] synthase II: HYU01_06110.
- 3-Oxostearoyl-[acp] => (3R)-3-Hydroxyoctadecanoyl-[acyl-carrier protein]. 3-Oxostearoyl-[acp] + NADPH + H+ <=> (3R)-3-Hydroxyoctadecanoyl-[acyl-carrier protein] + NADP+ (R07763, EC 1.1.1.100). Catalysed by 3-oxoacyl-[acyl-carrier protein] reductase: HYU01_00975, HYU01_09280, HYU01_15780, HYU01_16600, HYU01_16860, HYU01_17665, HYU01_19165, HYU01_19495, fabG.
- (3R)-3-Hydroxyoctadecanoyl-[acyl-carrier protein] => (2E)-Octadecenoyl-[acp]. (3R)-3-Hydroxyoctadecanoyl-[acyl-carrier protein] <=> (2E)-Octadecenoyl-[acp] + H2O (R07764, EC 2.3.1.-, 4.2.1.-). Catalysed by 3-hydroxyacyl-[acyl-carrier-protein] dehydratase: HYU01_14360, HYU01_26890.
- (2E)-Octadecenoyl-[acp] => Octadecanoyl-[acyl-carrier protein]. (2E)-Octadecenoyl-[acp] + NADH + H+ <=> Octadecanoyl-[acyl-carrier protein] + NAD+ (R07765, EC 1.3.1.9). Catalysed by enoyl-[acyl-carrier protein] reductase I: HYU01_06320.

[Modules complete in this genome]
- beta-Oxidation, acyl-CoA synthesis (M00086)
- Fatty acid biosynthesis, initiation (M00082)
- Fatty acid biosynthesis, elongation (M00083)
